A KEGG organism pathway
Organism: Brucella abortus bv. 2 86/8/59 (Prokaryotes > Bacteria > Alphaproteobacteria > Brucella)
The steps and any description are KEGG's general ones. This genome's genes are matched to them by orthology.

Reaction sequence 1:
1. L-Serine <=> O-Acetyl-L-serine. L-Serine + Acetyl-CoA <=> O-Acetyl-L-serine + CoA (R00586, EC 2.3.1.30). Catalysed by serine O-acetyltransferase: cysE (DK55_1259).
2. O-Acetyl-L-serine + Hydrogen sulfide => L-Cysteine. O-Acetyl-L-serine + Hydrogen sulfide <=> L-Cysteine + Acetate (R00897, EC 2.5.1.47). Catalysed by cysteine synthase: DK55_1057, DK55_1904.

Reaction sequence 2 (genes listed for only part of it):
1. L-Aspartate => 4-Phospho-L-aspartate. ATP + L-Aspartate <=> ADP + 4-Phospho-L-aspartate (R00480, EC 2.7.2.4). Catalysed by aspartate kinase: DK55_1817.
2. 4-Phospho-L-aspartate => L-Aspartate 4-semialdehyde. L-Aspartate 4-semialdehyde + Orthophosphate + NADP+ <=> 4-Phospho-L-aspartate + NADPH + H+ (R02291, EC 1.2.1.11). Catalysed by aspartate-semialdehyde dehydrogenase: asd (DK55_2341).
3. L-Aspartate 4-semialdehyde <=> L-Homoserine. L-Homoserine + NAD+ <=> L-Aspartate 4-semialdehyde + NADH + H+ (R01773, EC 1.1.1.3). Catalysed by homoserine dehydrogenase: DK55_1269. Alternatively: L-Homoserine + NADP+ <=> L-Aspartate 4-semialdehyde + NADPH + H+ (R01775, EC 1.1.1.3). Catalysed by homoserine dehydrogenase: DK55_1269.
4. L-Homoserine <=> O-Succinyl-L-homoserine. Succinyl-CoA + L-Homoserine <=> CoA + O-Succinyl-L-homoserine (R01777, EC 2.3.1.46). Catalysed by homoserine O-succinyltransferase/O-acetyltransferase: metA (DK55_2713).
5. O-Succinyl-L-homoserine => L-Cystathionine. Reaction R03260. No gene is listed for this step.
6. From the product of step 3: L-Homoserine => O-Phospho-L-homoserine. Reaction R01771. No gene is listed for this step.
7. O-Phospho-L-homoserine => L-Cystathionine. Reaction R13363. No gene is listed for this step.
8. L-Cystathionine => L-Homocysteine. L-Cystathionine + H2O <=> L-Homocysteine + Ammonia + Pyruvate (R01286, EC 4.4.1.13). Catalysed by cysteine-S-conjugate beta-lyase: metC (DK55_759).
9. L-Homocysteine => L-Methionine. 5-Methyltetrahydrofolate + L-Homocysteine <=> Tetrahydrofolate + L-Methionine (R00946, EC 2.1.1.13). Catalysed by 5-methyltetrahydrofolate--homocysteine methyltransferase: metH (DK55_203).

Reaction sequence 3 (genes listed for only part of it):
1. L-Methionine => S-Adenosyl-L-methionine. Orthophosphate + Diphosphate + S-Adenosyl-L-methionine <=> ATP + L-Methionine + H2O (R00177, EC 2.5.1.6). Catalysed by S-adenosylmethionine synthetase: metK (DK55_2090).
2. S-Adenosyl-L-methionine => S-Adenosyl-L-homocysteine. Reaction R04858. No gene is listed for this step.
3. S-Adenosyl-L-homocysteine => L-Homocysteine. S-Adenosyl-L-homocysteine + H2O <=> Adenosine + L-Homocysteine (R00192, EC 3.13.2.1). Catalysed by adenosylhomocysteinase: ahcY (DK55_2030).
4. L-Serine + L-Homocysteine => L-Cystathionine. Reaction R01290. No gene is listed for this step.

Further reactions:
* 5'-Methylthioadenosine => 5-Methylthio-D-ribose. 5'-Methylthioadenosine + H2O <=> Adenine + 5-Methylthio-D-ribose (R01401, EC 3.2.2.9). Catalysed by adenosylhomocysteine nucleosidase: DK55_2799.
* 5'-Methylthioadenosine => S-Methyl-5-thio-D-ribose 1-phosphate. 5'-Methylthioadenosine + Orthophosphate <=> Adenine + S-Methyl-5-thio-D-ribose 1-phosphate (R01402, EC 2.4.2.28). Catalysed by purine-nucleoside/S-methyl-5'-thioadenosine phosphorylase / adenosine deaminase: DK55_1503.
* S-Adenosyl-L-homocysteine => S-Ribosyl-L-homocysteine. S-Adenosyl-L-homocysteine + H2O <=> S-Ribosyl-L-homocysteine + Adenine (R00194, EC 3.2.2.9). Catalysed by adenosylhomocysteine nucleosidase: DK55_2799.
* L-Methionine => Methanethiol. L-Methionine + H2O <=> Methanethiol + Ammonia + 2-Oxobutanoate (R00654, EC 4.4.1.11). Catalysed by methionine-gamma-lyase: DK55_1901.
* Methanethiol => L-Methionine. O-Acetyl-L-homoserine + Methanethiol <=> L-Methionine + Acetate (R00651, EC 2.5.1.49). Catalysed by O-acetylhomoserine (thiol)-lyase: DK55_809.
* L-Homoserine => O-Acetyl-L-homoserine. Acetyl-CoA + L-Homoserine <=> CoA + O-Acetyl-L-homoserine (R01776, EC 2.3.1.31). Catalysed by homoserine O-succinyltransferase/O-acetyltransferase: metA.
* O-Acetyl-L-homoserine => L-Homocysteine. O-Acetyl-L-homoserine + Hydrogen sulfide <=> L-Homocysteine + Acetate (R01287, EC 2.5.1.49). Catalysed by O-acetylhomoserine (thiol)-lyase: DK55_809.
* O-Acetyl-L-homoserine => L-Homocysteine. O-Acetyl-L-homoserine + Thiosulfate + Thioredoxin + H+ <=> L-Homocysteine + Sulfite + Thioredoxin disulfide + Acetate (R02026). Catalysed by O-acetylhomoserine (thiol)-lyase: DK55_809.
* 2-Oxobutanoate <=> (S)-2-Aminobutanoate. (S)-2-Aminobutanoate + 2-Oxoglutarate <=> 2-Oxobutanoate + L-Glutamate (R10991, EC 2.6.1.42). Catalysed by branched-chain amino acid aminotransferase: DK55_2547.
* (S)-2-Aminobutanoate => gamma-L-Glutamyl-L-2-aminobutyrate. ATP + L-Glutamate + (S)-2-Aminobutanoate <=> ADP + Orthophosphate + gamma-L-Glutamyl-L-2-aminobutyrate (R10993, EC 6.3.2.2). Catalysed by glutamate---cysteine ligase: DK55_2462.
* O-Succinyl-L-homoserine => L-Homocysteine. O-Succinyl-L-homoserine + Hydrogen sulfide <=> L-Homocysteine + Succinate (R01288, EC 2.5.1.-). Catalysed by O-succinylhomoserine sulfhydrylase: metZ (DK55_354).
* L-Cysteine <=> Pyruvate. L-Cysteine + H2O <=> Hydrogen sulfide + Pyruvate + Ammonia (R00782, EC 4.4.1.13). Catalysed by cysteine-S-conjugate beta-lyase: metC.
* 3-Sulfino-L-alanine => 3-Sulfinylpyruvate. 3-Sulfino-L-alanine + 2-Oxoglutarate <=> 3-Sulfinylpyruvate + L-Glutamate (R02619, EC 2.6.1.1). Catalysed by aspartate aminotransferase: DK55_1474.
* Mercaptopyruvate => Pyruvate. Mercaptopyruvate + Thioredoxin <=> Hydrogen sulfide + Pyruvate + Thioredoxin disulfide (R03105, EC 2.8.1.2). Catalysed by thiosulfate/3-mercaptopyruvate sulfurtransferase: DK55_1059.
* L-Cysteine <=> Mercaptopyruvate. L-Cysteine + 2-Oxoglutarate <=> Mercaptopyruvate + Glutamate (R00896, EC 2.6.1.1). Catalysed by aspartate aminotransferase: DK55_1474.
* L-Cysteate <=> 3-Sulfopyruvate. L-Cysteate + 2-Oxoglutarate <=> 3-Sulfopyruvate + L-Glutamate (R02433, EC 2.6.1.1). Catalysed by aspartate aminotransferase: DK55_1474.
* L-Cystine => Thiocysteine. L-Cystine + H2O <=> Pyruvate + Ammonia + Thiocysteine (R02408, EC 4.4.1.13). Catalysed by cysteine-S-conjugate beta-lyase: metC.
* L-Serine => Dehydroalanine. L-Serine <=> Dehydroalanine + H2O (R00590, EC 4.3.1.17). Catalysed by L-serine dehydratase: DK55_1178.
* O-Phospho-L-serine <=> 3-Phosphonooxypyruvate. O-Phospho-L-serine + 2-Oxoglutarate <=> 3-Phosphonooxypyruvate + L-Glutamate (R04173, EC 2.6.1.52). Catalysed by phosphoserine aminotransferase: DK55_1653.
* 3-Phosphonooxypyruvate <=> 3-Phospho-D-glycerate. 3-Phospho-D-glycerate + NAD+ <=> 3-Phosphonooxypyruvate + NADH + H+ (R01513, EC 1.1.1.95). Catalysed by D-3-phosphoglycerate dehydrogenase / 2-oxoglutarate reductase: serA (DK55_1652), DK55_2744.
* O-Phospho-L-serine => L-Cysteine. O-Phospho-L-serine + Hydrogen sulfide <=> L-Cysteine + Orthophosphate (R07274, EC 2.5.1.47). Catalysed by cysteine synthase: DK55_1057, DK55_1904.
* (2R)-3-Sulfolactate <=> 3-Sulfopyruvate. (2R)-3-Sulfolactate + NAD+ <=> 3-Sulfopyruvate + NADH + H+ (R07136, EC 1.1.1.37). Catalysed by malate dehydrogenase: mdh (DK55_1869).

This pathway is Cysteine and methionine metabolism - Brucella abortus bv. 2 86/8/59.
KEGG pathway babo00270
Class: Metabolism > Amino acid metabolism

Cysteine and methionine are sulfur-containing amino acids. Cysteine is synthesized from serine through different pathways in different organism groups. In bacteria and plants, cysteine is converted from serine (via acetylserine) by transfer of hydrogen sulfide. In animals, methionine-derived homocysteine is used as sulfur source and its condensation product with serine (cystathionine) is converted to cysteine. Cysteine is metabolized to pyruvate in multiple routes. Methionine is an essential amino acid, which animals cannot synthesize. In bacteria and plants, methionine is synthesized from aspartate. S-Adenosylmethionine (SAM), synthesized from methionine and ATP, is a methyl group donor in many important transfer reactions including DNA methylation for regulation of gene expression. SAM may also be used to regenerate methionine in the methionine salvage pathway.

Modules complete in this genome:
* Cysteine biosynthesis, serine => cysteine (M00021)
